One subsystem of AGORA2 Escherichia coli 1 2741, a genome-scale metabolic model of Escherichia coli 1 2741, version 2.01: 21 reactions and 45 genes.

- 2-Hydroxy-3-oxoadipate + CO2 <=> 2-Oxoglutarate + glyoxylate + H+ in the cytosol. 2-Hydroxy-3-oxoadipate glyoxylate-lyase (carboxylating), encoded by EC12741_RS16760.
- 2 glyoxylate + H+ => 2-Hydroxy-3-oxopropanoate + CO2 in the cytosol. glyoxalate carboligase (EC 4.1.1.47), encoded by WP_001355189.1 or EC12741_RS04700.
- 3-hydroxypyruvate <=> 2-Hydroxy-3-oxopropanoate in the cytosol. hydroxypyruvate isomerase (EC 5.3.1.22), encoded by WP_000943562.1 or EC12741_RS00685 or EC12741_RS04695.
- 2-Hydroxy-3-oxopropanoate + H+ + NADH => D-glycerate + NAD+ in the cytosol. tartronate semialdehyde reductase irreversible, encoded by (WP_001303675.1 or EC12741_RS11890 or EC12741_RS04690 or WP_000765850.1) or (EC12741_RS11890 or WP_001303675.1 or WP_000765850.1 or EC12741_RS04690).
- ATP + D-glycerate => D-Glycerate 2-phosphate + ADP + H+ in the cytosol. Glycerate Kinase (EC 2.7.1.165, 2.7.1.31), encoded by EC12741_RS17500 or WP_001354695.1 or EC12741_RS13390.
- 2-Hydroxy-3-oxopropanoate + H+ + NADPH <=> D-glycerate + NADP+ in the cytosol. tartronate semialdehyde reductase, NADP (EC 1.1.1.60), encoded by (EC12741_RS04690 or WP_000765850.1 or WP_001303675.1 or EC12741_RS11890) or (WP_000765850.1 or EC12741_RS04690 or EC12741_RS11890 or WP_001303675.1).
- glyoxylate + H2O + NAD+ => 2 H+ + NADH + oxalate(2-) in the cytosol. Glyoxylate Oxidase, encoded by WP_001075728.1 or WP_000115923.1 or WP_000153502.1 or WP_000183976.1.
- formyl-CoA(4-) + H+ + oxalate(2-) => Formate + oxalyl-CoA in the cytosol. Formyl-CoA transferase (EC 2.8.3.16), encoded by WP_000106772.1.
- Formate + NAD+ => CO2 + NADH in the cytosol. Formate Dehydrogenase (EC 1.2.1.2), encoded by (EC12741_RS21195 or EC12741_RS21995) or (EC12741_RS22010 or EC12741_RS22005) or EC12741_RS22000 or EC12741_RS21860 or (EC12741_RS07915 or EC12741_RS0226740 or EC12741_RS07910) or EC12741_RS07925 or (EC12741_RS21190 or EC12741_RS07920) or EC12741_RS07905.
- CoA + H+ + L-malate <=> Acetyl-CoA + glyoxylate + H2O in the cytosol. Glyoxylate synthase, reversible (EC 2.3.3.9), encoded by 869669.4.2995_45.peg or 869669.4.4124_44.peg.
- glycolaldehyde + H2O + NAD+ <=> glycolate + 2 H+ + NADH in the cytosol. Glycolaldehyde dehydrogenase (EC 1.2.1.21), encoded by EC12741_RS22265.
- glycolate + O2 => glyoxylate + Hydrogen peroxide in the cytosol. Glycolate oxidase (EC 1.1.3.15), encoded by unknown gene and EC12741_RS12610.
- glycolate + Ubiquinone-8 => glyoxylate + Ubiquinol-8 in the cytosol. Glycolate oxidase (EC 1.1.3.15), encoded by EC12741_RS12610 and EC12741_RS12615 and EC12741_RS12620.
- glycolate + Menaquinone 8 => glyoxylate + Menaquinol 8 in the cytosol. Glycolate oxidase (EC 1.1.3.15), encoded by EC12741_RS12615 and EC12741_RS12620 and EC12741_RS12610.
- 2-Demethylmenaquinone 8 + glycolate => 2-Demethylmenaquinol 8 + glyoxylate in the cytosol. Glycolate oxidase (EC 1.1.3.15), encoded by EC12741_RS12610 and EC12741_RS12615 and EC12741_RS12620.
- H+ + (S)-lactaldehyde + NADH <=> (S)-propane-1,2-diol + NAD+ in the cytosol. lacaldehyde reductase (S-propane-1,2-diol forming) (EC 1.1.1.77), encoded by (EC12741_RS00995 or WP_000013601.1) or (EC12741_RS00995 or WP_000013601.1).
- 2-phosphonatoglycolate(3-) + H2O => glycolate + phosphate in the cytosol. Phosphoglycolate Phosphatase (EC 3.1.3.18), encoded by WP_001031720.1 or EC12741_RS10735.
- H+ + L-tartrate => CO2 + D-glycerate in the cytosol. (R,R)-tartrate carboxy-lyase (D-glycerate-forming), irreversible, encoded by EC12741_RS14185 and EC12741_RS14185.
- L-tartrate => H2O + Oxaloacetate in the cytosol. L(+)-tartrate dehydratase (EC 4.2.1.32), encoded by EC12741_RS12175 or EC12741_RS12180.
- NAD+ + L-tartrate <=> H+ + NADH + Oxaloglycolate in the cytosol. tartrate dehydrogenase (EC 1.1.1.93), encoded by (EC12741_RS14185 and EC12741_RS14185) or (EC12741_RS14185 or WP_000978481.1).
- NAD+ + meso-Tartrate <=> H+ + NADH + Oxaloglycolate in the cytosol. meso-Tartaric acid:NAD+ oxidoreductase (EC 1.1.1.93), encoded by (EC12741_RS14185 and EC12741_RS14185) or (EC12741_RS14185 or WP_000978481.1).

Subsystem: Glyoxylate and dicarboxylate metabolism